Fatty acid oxidation in Bacteroides ovatus SD CC 2a
Subsystem of AGORA 1.03 Bacteroides ovatus SD CC 2a, a genome-scale metabolic model of Bacteroides ovatus SD CC 2a. It holds 3 reactions and 8 genes.

1. Acetyl Coenzyme A Carboxylase (ACCOAC), EC 6.4.1.2
   Acetyl-CoA + ATP + Bicarbonate => ADP + H+ + Malonyl-CoA + phosphate  (cytosol)
   Genes: (702444.3.peg.2434 and 702444.3.peg.3725) or 702444.3.peg.4535

2. Malonyl Coenzyme A-Acp Transacylase (MCOATA), EC 2.3.1.-, 2.3.1.0, 2.3.1.39
   acyl carrier protein + Malonyl-CoA <=> CoA + Malonyl-[acyl-carrier protein]  (cytosol)
   Genes: 702444.3.peg.4040

3. Acetyl Coenzyme A Acp Transacylase (ACOATA), EC 2.3.1.-, 2.3.1.179, 2.3.1.180
   acyl carrier protein + Acetyl-CoA <=> Acetyl-ACP + CoA  (cytosol)
   Genes: (702444.3.peg.1135 and 702444.3.peg.1144 and 702444.3.peg.3158) or (702444.3.peg.2824 and 702444.3.peg.3158)